Nitrogen cycle - Labilibaculum antarcticum
KEGG pathway mbas01310
Organism: Labilibaculum antarcticum (Prokaryotes > Bacteria > Bacteroidota > Labilibaculum)
Projected from a reference pathway through KEGG orthologs, so not all of it need apply to this organism.
Class: Pathway map

Reactions
* Nitrogen => Ammonia. 16 ATP + Nitrogen + 8 Reduced ferredoxin + 8 H+ + 16 H2O <=> 16 Orthophosphate + 16 ADP + 8 Oxidized ferredoxin + 2 Ammonia + Hydrogen (R05185, EC 1.18.6.1). Catalysed by nitrogenase molybdenum-iron protein alpha chain: ALGA_0868; nitrogenase iron protein NifH: ALGA_0865; nitrogenase molybdenum-iron protein beta chain: ALGA_0869.
* Nitric oxide => Nitrous oxide. 2 Nitric oxide + 2 Ferrocytochrome c + 2 H+ <=> Nitrous oxide + 2 Ferricytochrome c + H2O (R00294, EC 1.7.2.5). Catalysed by nitric oxide reductase subunit B: ALGA_1521, ALGA_2843.
* Nitrite => Ammonia. Ammonia + 2 H2O + 6 Ferricytochrome c <=> Nitrite + 6 Ferrocytochrome c + 6 H+ (R05712, EC 1.7.2.2). Catalysed by nitrite reductase (cytochrome c-552): ALGA_1010; cytochrome c nitrite reductase small subunit: ALGA_1011.

Modules complete in this genome
* Nitrogen fixation, nitrogen => ammonia (M00175)
